Porphyrin and chlorophyll metabolism in an organism or community that the file does not name
Subsystem of TBepi3207_SEED_model (celawson87/reverseEcology), a genome-scale metabolic model of an organism or community that the file does not name. It holds 9 reactions and 8 genes.
The model file names no subsystems; reactions are grouped by the subsystem or pathway that their identifiers have in BiGG, VMH, KEGG or MetaCyc, so a group may be only a fragment of its pathway.

1. 5-Aminolevulinate hydro-lyase(adding 5-aminolevulinate and, EC 4.2.1.24
   2 5-Aminolevulinate -> H+ + 2 H2O + Porphobilinogen  (cytosol_0)
   Genes: TBepi3207_CDS_1259

2. Porphobilinogen ammonia-lyase (polymerizing), EC 4.3.1.8
   H2O + 4 Porphobilinogen -> 4 NH3 + Hydroxymethylbilane  (cytosol_0)
   Genes: TBepi3207_CDS_1261

3. Hydroxymethylbilane hydro-lyase(cyclizing), EC 4.2.1.75
   Hydroxymethylbilane <-> UroporphyrinogenIII + H2O  (cytosol_0)
   Genes: TBepi3207_CDS_1260

4. Uroporphyrinogen-III carboxy-lyase, EC 4.1.1.37
   UroporphyrinogenIII + 4 H+ <-> CoproporphyrinogenIII + 4 CO2  (cytosol_0)
   Genes: TBepi3207_CDS_1263

5. Coproporphyrinogen:oxygen oxidoreductase(decarboxylating), EC 1.3.3.3
   2 H+ + CoproporphyrinogenIII + O2 <-> 2 H2O + 2 CO2 + ProtoporphyrinogenIX  (cytosol_0)
   Genes: TBepi3207_CDS_686

6. Uroporphyrinogen I carboxy-lyase, EC 4.1.1.37
   4 H+ + UroporphyrinogenI <-> CoproporphyrinogenI + 4 CO2  (cytosol_0)
   Genes: TBepi3207_CDS_1263

7. (S)-4-Amino-5-oxopentanoate 4,5-aminomutase, EC 5.4.3.8
   5-Aminolevulinate <-> L-Glutamate1-semialdehyde  (cytosol_0)
   Genes: TBepi3207_CDS_1258

8. L-glutamate-semialdehyde: NADP+, EC 1.2.1.70
   H+ + L-Glutamyl-tRNA-Glu + NADPH <-> NADP + tRNA-Glu + L-Glutamate1-semialdehyde  (cytosol_0)
   Genes: TBepi3207_CDS_1262

9. L-Glutamate:tRNA(Glu) ligase (AMP-forming), EC 6.1.1.24
   H+ + ATP + tRNA-Glu + L-Glutamate -> AMP + L-Glutamyl-tRNA-Glu + PPi  (cytosol_0)
   Genes: TBepi3207_CDS_91